One subsystem of Model Exported from COBRA Toolbox (hongzhonglu/yeast_GEM_multi_omics_analysis), a genome-scale metabolic model of Saccharomyces cerevisiae S288C: 5 reactions and 3 genes.

- H+ (s_0799) <=> H+ (s_3094) in the cytoplasm. H+ transport, mitochondrion-mitochondrial membrane, no gene assigned.
- glycerol 3-phosphate (s_0770) <=> glycerol 3-phosphate (s_3218) in the cytoplasm. glycerol 3-phosphate transport, mitochondrion-mitochondrial membrane, no gene assigned.
- CTP (s_0541) <=> CTP (s_3093) in the cytoplasm. CTP transport, mitochondrion-mitochondrial membrane, encoded by RIM2 [YBR192W].
- phosphate (s_1326) <=> phosphate (s_3228) in the cytoplasm. phosphate transport, mitochondrion-mitochondrial membrane, encoded by PIC2 [YER053C] or MIR1 [YJR077C].
- diphosphate (s_0636) <=> diphosphate (s_3095) in the cytoplasm. diphosphate transport, mitochondrion-mitochondrial membrane, no gene assigned.

Subsystem: Transport [m, mm]